# Peroxisome - Rhodococcus erythropolis PR4
KEGG pathway rer04146
Organism: Rhodococcus erythropolis PR4 (Prokaryotes > Bacteria > Actinomycetota > Rhodococcus)
Derived from the reference map by orthology, which does not show that the pathway is active here.
Class: Cellular Processes > Transport and catabolism

Genes:
- mcr (RER_14330): probable alpha-methylacyl-CoA racemase [K01796; EC 5.1.99.4]
- mcr (RER_48910): probable alpha-methylacyl-CoA racemase [K01796; EC 5.1.99.4]
- RER_49170: putative fatty acid-CoA racemase [K01796; EC 5.1.99.4]
- RER_pREC1-00730: conserved hypothetical protein [K01796; EC 5.1.99.4]
- RER_16630: putative acyl-CoA oxidase [K00232; EC 1.3.3.6]
- fadD (RER_00850): fatty-acid--CoA ligase [K01897; EC 6.2.1.3]
- RER_01230: putative fatty-acid--CoA ligase [K01897; EC 6.2.1.3]
- RER_03730: putative fatty-acid--CoA ligase [K01897; EC 6.2.1.3]
- fadD15 (RER_35860): probable long-chain fatty-acid--CoA ligase FadD15 [K01897; EC 6.2.1.3]
- fadD (RER_40330): probable long-chain fatty-acid--CoA ligase [K01897; EC 6.2.1.3]
- fadD (RER_40980): probable long-chain fatty-acid--CoA ligase [K01897; EC 6.2.1.3]
- RER_49100: putative fatty-acid--CoA ligase [K01897; EC 6.2.1.3]
- RER_49230: putative fatty-acid--CoA ligase [K01897; EC 6.2.1.3]
- RER_51960: putative fatty-acid--CoA ligase [K01897; EC 6.2.1.3]
- RER_54940: putative fatty-acid--CoA ligase [K01897; EC 6.2.1.3]
- fadD (RER_54990): fatty-acid--CoA ligase [K01897; EC 6.2.1.3]
- RER_55800: putative fatty-acid--CoA ligase [K01897; EC 6.2.1.3]
- nudC (RER_22220): putative NADH pyrophosphatase [K03426; EC 3.6.1.22]
- RER_50150: putative FAD-linked oxidase [K00803; EC 2.5.1.26]
- icd (RER_20050): NADP-dependent isocitrate dehydrogenase [K00031; EC 1.1.1.42]
- RER_04250: putative hydroxymethylglutaryl-CoA lyase [K01640; EC 4.1.3.4]
- hmgL (RER_34990): hydroxymethylglutaryl-CoA lyase [K01640; EC 4.1.3.4]
- katA (RER_04460): catalase [K03781; EC 1.11.1.6]
- katE (RER_57510): catalase HPII [K03781; EC 1.11.1.6]
- sodC (RER_14950): probable superoxide dismutase [K04565; EC 1.15.1.1]
- sodA (RER_01640): superoxide dismutase [K04564; EC 1.15.1.1]
- sodA (RER_48670): superoxide dismutase [K04564; EC 1.15.1.1]
